Reactions with no subsystem in an organism or community that the file does not name (part 2 of 5)
Subsystem of Mergem of iBsu1103v2 translated to bigg (mergem v1.1.0) (felipeg210303/GEMcompare), a genome-scale metabolic model of an organism or community that the file does not name. It holds 889 reactions and 517 genes.

- ATP_C10H13N5O13P3 + 1,2-Diacyl-sn-glycerol dihexadecanoyl <=> ADP_C10H13N5O10P2 + 1,2-dihexadecanoyl-sn-glycerol 3-phosphate in the cytosol. diacylglycerol kinase (n-C16:0) (EC 2.7.1.107), encoded by peg.2534.
- ADP_C10H13N5O10P2 + trdrd_C6H9NO2R2S2 => H2O_H2O + dADP_C10H13N5O9P2 + trdox_C6H7NO2R2S2 in the cytosol. Ribonucleotide reductase ADP, encoded by peg.1741 and peg.1742 and peg.1743.
- NAD_C21H26N7O14P2 + dATP_C10H13N5O12P3 <=> NADP_C21H26N7O17P3 + dADP_C10H13N5O9P2 in the cytosol. NAD kinase (dATP) (EC 2.7.1.23), encoded by peg.1162.
- ATP_C10H13N5O13P3 + dAMP_C10H13N5O6P <=> ADP_C10H13N5O10P2 + dADP_C10H13N5O9P2 in the cytosol. ATPAMP phosphotransferase (EC 2.7.4.3), encoded by peg.137.
- ATP_C10H13N5O13P3 + DKH_C6H9O6 <=> ADP_C10H13N5O10P2 + DKHP_C6H9O9P in the cytosol. ATP:5-dehydro-2-deoxy-D-gluconate 6-phosphotransferase (EC 2.7.1.92), encoded by peg.3979 and peg.3980.
- ATP_C10H13N5O13P3 + 4-Amino-5-phosphomethyl-2-methylpyrimidine_C6H9N3O4P <=> ADP_C10H13N5O10P2 + 4-Amino-2-methyl-5-diphosphomethylpyrimidine_C6H9N3O7P2 in the cytosol. ATP4-amino-2-methyl-5-phosphomethylpyrimidine phosphotransferase, encoded by peg.1172.
- H+_H + 4-Methyl-5--2-phosphoethyl-thiazole_C6H9NO4PS + 4-Amino-2-methyl-5-diphosphomethylpyrimidine_C6H9N3O7P2 <=> PPi_H2O7P2 + Thiamine phosphate in the cytosol. 2-Methyl-4-amino-5-hydroxymethylpyrimidine-diphosphate4-methyl-5-, encoded by peg.3834.
- CTP_C9H13N3O14P3 + 1,2-diisohexadecanoyl-sn-glycerol 3-phosphate <=> PPi_H2O7P2 + CDP-1,2-diisohexadecanoylglycerol in the cytosol. isohexadecanoyl-phosphatidate cytidylyltransferase (EC 2.7.7.41), encoded by peg.1657.
- Glycerol-3-phosphate_C3H8O6P + CDP-1,2-diisohexadecanoylglycerol <=> CMP_C9H13N3O8P + Diisohexadecanoylphosphatidylglycerophosphate in the cytosol. isohexadecanoyl-CDPdiacylglycerol:sn-glycerol-3-phosphate 3-phosphatidyltransferase (EC 2.7.8.5), encoded by peg.1695.
- 24 CDPglycerol_C12H19N3O13P2 + Diglucosyl-1,2 diisohexadecanoylglycerol <=> 24 CMP_C9H13N3O8P + Isohexadecanoyllipoteichoic acid (n=24), linked, unsubstituted in the cytosol. isohexadecanoyl-lipoteichoic acid synthesis (n=24), linked, unsubstituted (EC 2.7.8.12), encoded by peg.3579.
- 24 CDPglycerol_C12H19N3O13P2 + Diglucosyl-1,2 dianteisopentadecanoylglycerol <=> 24 CMP_C9H13N3O8P + Anteisopentadecanoyllipoteichoic acid (n=24), linked, unsubstituted in the cytosol. anteisopentadecanoyl-lipoteichoic acid synthesis (n=24), linked, unsubstituted (EC 2.7.8.12), encoded by peg.3579.
- 24 CDPglycerol_C12H19N3O13P2 + Diglucosyl-1,2 diisopentadecanoylglycerol <=> 24 CMP_C9H13N3O8P + Isopentadecanoyllipoteichoic acid (n=24), linked, unsubstituted in the cytosol. isopentadecanoyl-lipoteichoic acid synthesis (n=24), linked, unsubstituted (EC 2.7.8.12), encoded by peg.3579.
- 24 CDPglycerol_C12H19N3O13P2 + Diglucosyl-1,2 diisotetradecanoylglycerol <=> 24 CMP_C9H13N3O8P + Isotetradecanoyllipoteichoic acid (n=24), linked, unsubstituted in the cytosol. isotetradecanoyl-lipoteichoic acid synthesis (n=24), linked, unsubstituted (EC 2.7.8.12), encoded by peg.3579.
- 24 CDPglycerol_C12H19N3O13P2 + Diglucosyl-1,2 dianteisoheptadecanoylglycerol <=> 24 CMP_C9H13N3O8P + Anteisoheptadecanoyllipoteichoic acid (n=24), linked, unsubstituted in the cytosol. anteisoheptadecanoyl-lipoteichoic acid synthesis (n=24), linked, unsubstituted (EC 2.7.8.12), encoded by peg.3579.
- 24 CDPglycerol_C12H19N3O13P2 + Diglucosyl-1,2 diisoheptadecanoylglycerol <=> 24 CMP_C9H13N3O8P + Isoheptadecanoyllipoteichoic acid (n=24), linked, unsubstituted in the cytosol. isoheptadecanoyl-lipoteichoic acid synthesis (n=24), linked, unsubstituted (EC 2.7.8.12), encoded by peg.3579.
- 24 CDPglycerol_C12H19N3O13P2 + Diglucosyl-1,2 dimyristoylglycerol <=> 24 CMP_C9H13N3O8P + Myristoyllipoteichoic acid (n=24), linked, unsubstituted in the cytosol. myristoyl-lipoteichoic acid synthesis (n=24), linked, unsubstituted (EC 2.7.8.12), encoded by peg.3579.
- 24 CDPglycerol_C12H19N3O13P2 + Diglucosyl-1,2 distearoylglycerol <=> 24 CMP_C9H13N3O8P + Stearoyllipoteichoic acid (n=24), linked, unsubstituted in the cytosol. stearoyl-lipoteichoic acid synthesis (n=24), linked, unsubstituted (EC 2.7.8.12), encoded by peg.3579.
- 24 CDPglycerol_C12H19N3O13P2 + Diglucosyl-1,2 dipalmitoylglycerol <=> 24 CMP_C9H13N3O8P + Palmitoyllipoteichoic acid (n=24), linked, unsubstituted in the cytosol. palmitoyl-lipoteichoic acid synthesis (n=24), linked, unsubstituted (EC 2.7.8.12), encoded by peg.3579.
- Glycerol-3-phosphate_C3H8O6P + CDP-1,2-dianteisopentadecanoylglycerol <=> CMP_C9H13N3O8P + Dianteisopentadecanoylphosphatidylglycerophosphate in the cytosol. anteisopentadecanoyl-CDPdiacylglycerol:sn-glycerol-3-phosphate 3-phosphatidyltransferase (EC 2.7.8.5), encoded by peg.1695.
- Glycerol-3-phosphate_C3H8O6P + CDP-1,2-diisopentadecanoylglycerol <=> CMP_C9H13N3O8P + Diisopentadecanoylphosphatidylglycerophosphate in the cytosol. isopentadecanoyl-CDPdiacylglycerol:sn-glycerol-3-phosphate 3-phosphatidyltransferase (EC 2.7.8.5), encoded by peg.1695.
- Glycerol-3-phosphate_C3H8O6P + CDP-1,2-diisotetradecanoylglycerol <=> CMP_C9H13N3O8P + Diisotetradecanoylphosphatidylglycerophosphate in the cytosol. isotetradecanoyl-CDPdiacylglycerol:sn-glycerol-3-phosphate 3-phosphatidyltransferase (EC 2.7.8.5), encoded by peg.1695.
- Glycerol-3-phosphate_C3H8O6P + CDP-1,2-dianteisoheptadecanoylglycerol <=> CMP_C9H13N3O8P + Dianteisoheptadecanoylphosphatidylglycerophosphate in the cytosol. anteisoheptadecanoyl-CDPdiacylglycerol:sn-glycerol-3-phosphate 3-phosphatidyltransferase (EC 2.7.8.5), encoded by peg.1695.
- Glycerol-3-phosphate_C3H8O6P + CDP-1,2-diisoheptadecanoylglycerol <=> CMP_C9H13N3O8P + Diisoheptadecanoylphosphatidylglycerophosphate in the cytosol. isoheptadecanoyl-CDPdiacylglycerol:sn-glycerol-3-phosphate 3-phosphatidyltransferase (EC 2.7.8.5), encoded by peg.1695.
- 45 CDPglycerol_C12H19N3O13P2 + N-Acetyl-beta-D-mannosaminyl-1,4-N-acetyl-D- glucosaminyldiphosphoundecaprenol <=> 45 CMP_C9H13N3O8P + Prenol-45n_teichoic acid_C206H386N2O242P47 in the cytosol. CDP-glycerol:poly(glycerophosphate) glycerophosphotransferase (EC 2.7.8.12), encoded by peg.3583 and peg.3579.
- Glycerol-3-phosphate_C3H8O6P + CDP-1,2-dioctadecanoylglycerol_C48H87N3O15P2 <=> CMP_C9H13N3O8P + Phosphatidylglycerophosphate dioctadecanoyl in the cytosol. Phosphatidylglycerol synthase (n-C180) (EC 2.7.8.5), encoded by peg.1695.
- Glycerol-3-phosphate_C3H8O6P + CDP-1,2-ditetradecanoylglycerol_C40H71N3O15P2 <=> CMP_C9H13N3O8P + Phosphatidylglycerophosphate ditetradecanoyl in the cytosol. Phosphatidylglycerol synthase (n-C14:0) (EC 2.7.8.5), encoded by peg.1695.
- 2-phospho-4--cytidine5-diphospho-2-C-methyl-D-erythritol_C14H23N3O17P3 <=> CMP_C9H13N3O8P + 2-C-methyl-D-erythritol2-4-cyclodiphosphate_C5H10O9P2 in the cytosol. 2-Phospho-4-(cytidine 5'-diphospho)-2-C-methyl-D-erythritol (EC 4.6.1.12), encoded by peg.91.
- 2-C-methyl-D-erythritol2-4-cyclodiphosphate_C5H10O9P2 + Protein dithiol => H2O_H2O + 1-Hydroxy-2-methyl-2-butenyl 4-diphosphate + Protein disulfide in the cytosol. (E)-4-hydroxy-3-methylbut-2-en-1-yl-diphosphateprotein-disulfide (EC 1.17.4.3), encoded by peg.2511.
- NADPH_C21H27N7O17P3 + H+_H + 1-Hydroxy-2-methyl-2-butenyl 4-diphosphate => H2O_H2O + NADP_C21H26N7O17P3 + DMAPP_C5H10O7P2 in the cytosol. dimethyallyl diphosphateNADP+ oxidoreductase (EC 1.17.1.2), encoded by peg.2520.
- Isopentenyldiphosphate_C5H10O7P2 <=> DMAPP_C5H10O7P2 in the cytosol. Isopentenyl-diphosphate delta3-delta2-isomerase, encoded by peg.2291.
- H2O_H2O + Fructoselysine 6-phosphate <=> L-Lysine_C6H15N2O2 + D-glucose-6-phosphate_C6H12O9P in the cytosol. rxn11511 (EC 3.5.-.-), encoded by peg.3267.
- H2O_H2O + 6-Phosphosucrose_C12H22O14P <=> D-glucose-6-phosphate_C6H12O9P + D-Fructose_C6H12O6 in the cytosol. Sucrose 6-phosphate fructohydrolase, encoded by peg.3809.
- NAD_C21H26N7O14P2 + Sorbitol_C6H14O6 <=> NADH_C21H27N7O14P2 + H+_H + D-Fructose_C6H12O6 in the cytosol. D-GlucitolNAD+ 2-oxidoreductase (EC 1.1.1.14), encoded by peg.615.
- H2O_H2O + Sucrose_C12H22O11 <=> D-Glucose_C6H12O6 + D-Fructose_C6H12O6 in the cytosol. alpha-D-Glucoside glucohydrolase (EC 3.2.1.20), encoded by peg.3132.
- ATP_C10H13N5O13P3 + D-Fructose_C6H12O6 <=> ADP_C10H13N5O10P2 + D-fructose-6-phosphate_C6H12O9P in the cytosol. ATP:D-fructose 6-phosphotransferase (EC 2.7.1.1), encoded by peg.586 or peg.617.
- ATP_C10H13N5O13P3 + 5'-Phosphoribosylformylglycinamidine_C8H16N3O8P <=> ADP_C10H13N5O10P2 + Phosphate_HO4P + H+_H + AIR_C8H14N3O7P in the cytosol. 2-(Formamido)-N1-(5-phosphoribosyl)acetamidine cyclo-ligase, encoded by peg.651.
- ATP_C10H13N5O13P3 + 5-Methylthio-D-ribose_C6H12O4S <=> ADP_C10H13N5O10P2 + methylthioribose-1-phosphate_C6H12O7PS in the cytosol. ATPS5-methyl-5-thio-D-ribose 1-phosphotransferase, encoded by peg.1358.
- ADP_C10H13N5O10P2 + deoxyribose-5-phosphate_C5H10O7P <=> ATP_C10H13N5O13P3 + Thyminose_C5H10O4 in the cytosol. Deoxyribokinase (EC 2.7.1.15), encoded by peg.3599.
- ATP_C10H13N5O13P3 + L-Lysine_C6H15N2O2 + H+_H + Diisohexadecanoylphosphatidylglycerol => PPi_H2O7P2 + AMP_C10H13N5O7P + Isohexadecanoyllysylphophatidylglycerol in the cytosol. isohexadecanoyl-lysylphosphatidylglycerol synthesis, encoded by GAPFILLING.
- CTP_C9H13N3O14P3 + 1,2-dianteisopentadecanoyl-sn-glycerol 3-phosphate <=> PPi_H2O7P2 + CDP-1,2-dianteisopentadecanoylglycerol in the cytosol. anteisopentadecanoyl-phosphatidate cytidylyltransferase (EC 2.7.7.41), encoded by peg.1657.
- L-Serine_C3H7NO3 + CDP-1,2-dianteisopentadecanoylglycerol => CMP_C9H13N3O8P + H+_H + Dianteisopentadecanoylphosphatidylserine in the cytosol. anteisopentadecanoyl-CDPdiacylglycerol-serine O-phosphatidyltransferase (EC 2.7.8.8), encoded by peg.228.
- dUTP_C9H12N2O14P3 + Cytidine_C9H13N3O5 <=> CMP_C9H13N3O8P + dUDP_C9H12N2O11P2 in the cytosol. dUTPcytidine 5'-phosphotransferase (EC 2.7.1.48), encoded by peg.2736.
- dCTP_C9H13N3O13P3 + Cytidine_C9H13N3O5 <=> CMP_C9H13N3O8P + dCDP_C9H13N3O10P2 in the cytosol. dCTPcytidine 5'-phosphotransferase (EC 2.7.1.48), encoded by peg.2736.
- TTP_C10H14N2O14P3 + Cytidine_C9H13N3O5 <=> CMP_C9H13N3O8P + dTDP_C10H14N2O11P2 in the cytosol. dTTPcytidine 5'-phosphotransferase (EC 2.7.1.48), encoded by peg.2736.
- ATP_C10H13N5O13P3 + CMP_C9H13N3O8P <=> ADP_C10H13N5O10P2 + CDP_C9H13N3O11P2 in the cytosol. ATPCMP phosphotransferase, encoded by peg.2293.
- ATP_C10H13N5O13P3 + dUDP_C9H12N2O11P2 <=> ADP_C10H13N5O10P2 + dUTP_C9H12N2O14P3 in the cytosol. ATPnucleoside-diphosphate phosphatransferase, encoded by peg.2277.
- ATP_C10H13N5O13P3 + dCDP_C9H13N3O10P2 <=> ADP_C10H13N5O10P2 + dCTP_C9H13N3O13P3 in the cytosol. ATPnucleoside-diphosphate phosphatransferase, encoded by peg.2277.
- ATP_C10H13N5O13P3 + dTMP_C10H14N2O8P <=> ADP_C10H13N5O10P2 + dTDP_C10H14N2O11P2 in the cytosol. ATPdTMP phosphotransferase (EC 2.7.4.9), encoded by peg.28.
- ATP_C10H13N5O13P3 + dTDP_C10H14N2O11P2 <=> ADP_C10H13N5O10P2 + TTP_C10H14N2O14P3 in the cytosol. ATPnucleoside-diphosphate phosphatransferase, encoded by peg.2277.
- ATP_C10H13N5O13P3 + dGMP_C10H13N5O7P <=> ADP_C10H13N5O10P2 + dGDP_C10H13N5O10P2 in the cytosol. ATP(d)GMP phosphotransferase (EC 2.7.4.8), encoded by peg.1570.
- ATP_C10H13N5O13P3 + Deoxyadenosine_C10H13N5O3 <=> ADP_C10H13N5O10P2 + dAMP_C10H13N5O6P in the cytosol. ATPdeoxyadenosine 5'-phosphotransferase (EC 2.7.1.76), encoded by peg.14 or peg.15.
- ATP_C10H13N5O13P3 + D-fructose-1-phosphate_C6H12O9P <=> ADP_C10H13N5O10P2 + D-fructose-1,6-bisphosphate_C6H12O12P2 in the cytosol. ATPD-fructose-1-phosphate 6-phosphotransferase, encoded by peg.1441.
- ATP_C10H13N5O13P3 + Deoxyguanosine_C10H13N5O4 <=> ADP_C10H13N5O10P2 + dGMP_C10H13N5O7P in the cytosol. ATPdeoxyguanosine 5'-phosphotransferase (EC 2.7.1.113), encoded by peg.14 or peg.15.
- ADP_C10H13N5O10P2 + Phosphate_HO4P + H+_H + D-methylmalonyl-CoA_C25H36N7O19P3S => ATP_C10H13N5O13P3 + Propionyl-CoA_C24H37N7O17P3S + H2CO3_CHO3 in the cytosol. Propanoyl-CoAcarbon-dioxide ligase (ADP-forming) (EC 6.4.1.3), encoded by peg.2396.
- ATP_C10H13N5O13P3 + L-Lysine_C6H15N2O2 + H+_H + Dianteisopentadecanoylphosphatidylglycerol => PPi_H2O7P2 + AMP_C10H13N5O7P + Anteisopentadecanoyllysylphophatidylglycerol in the cytosol. anteisopentadecanoyl-lysylphosphatidylglycerol synthesis, encoded by GAPFILLING.
- CTP_C9H13N3O14P3 + 1,2-diisopentadecanoyl-sn-glycerol 3-phosphate <=> PPi_H2O7P2 + CDP-1,2-diisopentadecanoylglycerol in the cytosol. isopentadecanoyl-phosphatidate cytidylyltransferase (EC 2.7.7.41), encoded by peg.1657.
- L-Serine_C3H7NO3 + CDP-1,2-diisopentadecanoylglycerol => CMP_C9H13N3O8P + H+_H + Diisopentadecanoylphosphatidylserine in the cytosol. isopentadecanoyl-CDPdiacylglycerol-serine O-phosphatidyltransferase (EC 2.7.8.8), encoded by peg.228.
- ATP_C10H13N5O13P3 + Cytidine_C9H13N3O5 <=> ADP_C10H13N5O10P2 + CMP_C9H13N3O8P in the cytosol. ATPcytidine 5'-phosphotransferase (EC 2.7.1.48), encoded by peg.2736.
- ATP_C10H13N5O13P3 + dGDP_C10H13N5O10P2 <=> ADP_C10H13N5O10P2 + dGTP_C10H13N5O13P3 in the cytosol. ATPnucleoside-diphosphate phosphatransferase, encoded by peg.2277.
- ATP_C10H13N5O13P3 + Sedoheptulose7-phosphate_C7H14O10P <=> ADP_C10H13N5O10P2 + Sedoheptulose 1,7-bisphosphate in the cytosol. ATPSedoheptulose 7-phosphate 1-phosphotransferase (EC 2.7.1.11), encoded by peg.2922.
- Sedoheptulose 1,7-bisphosphate <=> Glycerone-phosphate_C3H6O6P + D-Erythrose4-phosphate_C4H8O7P in the cytosol. Sedoheptulose 1,7-bisphosphate D-glyceraldehyde-3-phosphate-lyase (EC 4.1.2.13), encoded by peg.3719.
- L-Rhamnulose 1-phosphate <=> Glycerone-phosphate_C3H6O6P + L-Lactaldehyde_C3H6O2 in the cytosol. L-Rhamnulose-1-phosphate lactaldehyde-lyase, encoded by peg.3125.
- D-Tagatose 1,6-biphosphate <=> Glycerone-phosphate_C3H6O6P + Glyceraldehyde3-phosphate_C3H6O6P in the cytosol. D-Tagatose 1,6-bisphosphate triosephosphate lyase, encoded by GROWMATCH.
- Glycerone-phosphate_C3H6O6P => Phosphate_HO4P + H+_H + 2-Oxopropanal_C3H4O2 in the cytosol. Glycerone-phosphate phospho-lyase, encoded by peg.2252.
- ATP_C10H13N5O13P3 + L-Lysine_C6H15N2O2 + H+_H + Dianteisoheptadecanoylphosphatidylglycerol => PPi_H2O7P2 + AMP_C10H13N5O7P + Anteisoheptadecanoyllysylphophatidylglycerol in the cytosol. anteisoheptadecanoyl-lysylphosphatidylglycerol synthesis, encoded by GAPFILLING.
- CTP_C9H13N3O14P3 + 1,2-diisotetradecanoyl-sn-glycerol 3-phosphate <=> PPi_H2O7P2 + CDP-1,2-diisotetradecanoylglycerol in the cytosol. isotetradecanoyl-phosphatidate cytidylyltransferase (EC 2.7.7.41), encoded by peg.1657.
- L-Serine_C3H7NO3 + CDP-1,2-diisotetradecanoylglycerol => CMP_C9H13N3O8P + H+_H + Diisotetradecanoylphosphatidylserine in the cytosol. isotetradecanoyl-CDPdiacylglycerol-serine O-phosphatidyltransferase (EC 2.7.8.8), encoded by peg.228.
- 2 H+_H + Diisotetradecanoylphosphatidylserine <=> CO2_CO2 + Diisotetradecanoylphosphatidylethanolamine in the cytosol. isotetradecanoyl-phosphatidylserine decarboxylase (EC 4.1.1.65), encoded by peg.230.
- 2 H+_H + Diisohexadecanoylphosphatidylserine <=> CO2_CO2 + Diisohexadecanoylphosphatidylethanolamine in the cytosol. isohexadecanoyl-phosphatidylserine decarboxylase (EC 4.1.1.65), encoded by peg.230.
- 2 H+_H + Dianteisopentadecanoylphosphatidylserine <=> CO2_CO2 + Dianteisopentadecanoylphosphatidylethanolamine in the cytosol. anteisopentadecanoyl-phosphatidylserine decarboxylase (EC 4.1.1.65), encoded by peg.230.
- 2 H+_H + Diisopentadecanoylphosphatidylserine <=> CO2_CO2 + Diisopentadecanoylphosphatidylethanolamine in the cytosol. isopentadecanoyl-phosphatidylserine decarboxylase (EC 4.1.1.65), encoded by peg.230.
- 2 H+_H + Dianteisoheptadecanoylphosphatidylserine <=> CO2_CO2 + Dianteisoheptadecanoylphosphatidylethanolamine in the cytosol. anteisoheptadecanoyl-phosphatidylserine decarboxylase (EC 4.1.1.65), encoded by peg.230.
- 2 H+_H + Diisoheptadecanoylphosphatidylserine <=> CO2_CO2 + Diisoheptadecanoylphosphatidylethanolamine in the cytosol. isoheptadecanoyl-phosphatidylserine decarboxylase (EC 4.1.1.65), encoded by peg.230.
- 2 H+_H + phosphatidylserine ditetradecanoyl <=> CO2_CO2 + phosphatidylethanolamine ditetradecanoyl in the cytosol. Phosphatidylserine decarboxylase (n-C14:0) (EC 4.1.1.65), encoded by peg.230.
- 2 S-Adenosyl-L-methionine_C15H23N6O5S + CoproporphyrinogenIII_C36H40N4O8 <=> 2 CO2_CO2 + 2 L-Methionine_C5H11NO2S + ProtoporphyrinogenIX_C34H38N4O4 + 2 5'-Deoxyadenosine_C10H13N5O3 in the cytosol. coproporphyrinogen-IIIS-adenosyl-L-methionine (EC 1.3.99.22), encoded by peg.2553 or peg.984.
- NAD_C21H26N7O14P2 + CoA_C21H33N7O16P3S + 3-Oxo-2-methylpropanoate_C4H5O3 <=> NADH_C21H27N7O14P2 + CO2_CO2 + Propionyl-CoA_C24H37N7O17P3S in the cytosol. 2-Methyl-3-oxopropanoateNAD+ oxidoreductase (CoA-propanoylating) (EC 1.2.1.27), encoded by peg.3981.
- NADH_C21H27N7O14P2 + H+_H + (2E)-Tetradecenoyl-CoA_C35H57N7O17P3S => NAD_C21H26N7O14P2 + Myristoyl-CoA_C35H59N7O17P3S in the cytosol. acyl-CoA dehydrogenase (tetradecanoyl-CoA) (EC 1.3.99.3), encoded by peg.3724 or peg.3287 or peg.452.
- NAD_C21H26N7O14P2 + GTP_C10H13N5O14P3 <=> NADP_C21H26N7O17P3 + GDP_C10H13N5O11P2 in the cytosol. NAD kinase (GTP) (EC 2.7.1.23), encoded by peg.1162.
- ATP_C10H13N5O13P3 + GMP_C10H13N5O8P <=> ADP_C10H13N5O10P2 + GDP_C10H13N5O11P2 in the cytosol. ATP(d)GMP phosphotransferase, encoded by peg.1570.
- ATP_C10H13N5O13P3 + H+_H + Butyrate_C4H7O2 <=> ADP_C10H13N5O10P2 + Butanoylphosphate_C4H8O5P in the cytosol. ATPbutyrate 1-phosphotransferase (EC 2.7.2.7), encoded by peg.2411.
- ATP_C10H13N5O13P3 + dCMP_C9H13N3O7P <=> ADP_C10H13N5O10P2 + dCDP_C9H13N3O10P2 in the cytosol. ATPCMP phosphotransferase, encoded by peg.2293.
- ATP_C10H13N5O13P3 + H+_H + Propionate_C3H5O2 <=> ADP_C10H13N5O10P2 + Propionyl phosphate in the cytosol. ATPacetate phosphotransferase (EC 2.7.2.1), encoded by peg.2950.
- ATP_C10H13N5O13P3 + dADP_C10H13N5O9P2 <=> ADP_C10H13N5O10P2 + dATP_C10H13N5O12P3 in the cytosol. ATPnucleoside-diphosphate phosphatransferase, encoded by peg.2277.
- ATP_C10H13N5O13P3 + D-Ribose_C5H10O5 <=> ADP_C10H13N5O10P2 + ribose-5-phosphate_C5H10O8P in the cytosol. ATPD-ribose 5-phosphotransferase, encoded by peg.3599.
- ATP_C10H13N5O13P3 + Uridine_C9H12N2O6 <=> ADP_C10H13N5O10P2 + UMP_C9H12N2O9P in the cytosol. ATPuridine 5'-phosphotransferase (EC 2.7.1.48), encoded by peg.2736.
- ATP_C10H13N5O13P3 + IDP_C10H12N4O11P2 <=> ADP_C10H13N5O10P2 + ITP_C10H12N4O14P3 in the cytosol. ATPnucleoside-diphosphate phosphatransferase (EC 2.7.4.6), encoded by peg.2277.
- ATP_C10H13N5O13P3 + Thiamine phosphate <=> ADP_C10H13N5O10P2 + TPP_C12H17N4O7P2S in the cytosol. ATPthiamin-phosphate phosphotransferase, encoded by peg.590.
- ATP_C10H13N5O13P3 + NH3_H4N + UTP_C9H12N2O15P3 <=> ADP_C10H13N5O10P2 + Phosphate_HO4P + CTP_C9H13N3O14P3 + 2 H+_H in the cytosol. UTPammonia ligase(ADP-forming) (EC 6.3.4.2), encoded by peg.3722.
- ATP_C10H13N5O13P3 + CDP_C9H13N3O11P2 <=> ADP_C10H13N5O10P2 + CTP_C9H13N3O14P3 in the cytosol. ATPnucleoside-diphosphate phosphatransferase, encoded by peg.2277.
- ATP_C10H13N5O13P3 + Riboflavin_C17H20N4O6 <=> ADP_C10H13N5O10P2 + FMN_C17H20N4O9P in the cytosol. ATPriboflavin 5'-phosphotransferase, encoded by peg.1670 or peg.2933.
- ATP_C10H13N5O13P3 + CoA_C21H33N7O16P3S + Succinate_C4H4O4 <=> ADP_C10H13N5O10P2 + Phosphate_HO4P + Succinyl-CoA_C25H36N7O19P3S in the cytosol. SuccinateCoA ligase (ADP-forming) (EC 6.2.1.5), encoded by peg.1611 and peg.1612.
- ATP_C10H13N5O13P3 + Pyruvate_C3H3O3 + H2CO3_CHO3 <=> ADP_C10H13N5O10P2 + Phosphate_HO4P + Oxaloacetate_C4H2O5 + H+_H in the cytosol. Pyruvatecarbon-dioxide ligase (ADP-forming) (EC 6.4.1.1), encoded by peg.1488.
- ATP_C10H13N5O13P3 + GDP_C10H13N5O11P2 <=> ADP_C10H13N5O10P2 + GTP_C10H13N5O14P3 in the cytosol. ATPnucleoside-diphosphate phosphatransferase, encoded by peg.2277.
- ATP_C10H13N5O13P3 + Pyridoxal_C8H9NO3 <=> ADP_C10H13N5O10P2 + Pyridoxal phosphate in the cytosol. ATPpyridoxal 5'-phosphotransferase, encoded by GAPFILLING.
- ATP_C10H13N5O13P3 + UMP_C9H12N2O9P <=> ADP_C10H13N5O10P2 + UDP_C9H12N2O12P2 in the cytosol. ATPnucleoside-phosphate phosphotransferase (EC 2.7.4.4), encoded by peg.1654.
- ATP_C10H13N5O13P3 + NAD_C21H26N7O14P2 <=> NADP_C21H26N7O17P3 + ADP_C10H13N5O10P2 in the cytosol. ATPNAD+ 2'-phosphotransferase, encoded by peg.1162.
- NADP_C21H26N7O17P3 + Protein dithiol <=> NADPH_C21H27N7O17P3 + H+_H + Protein disulfide in the cytosol. NADPH:protein-disulfide oxidoreductase (EC 1.8.1.8), encoded by GAPFILLING.
- ATP_C10H13N5O13P3 + L-Lysine_C6H15N2O2 + H+_H + Diisopentadecanoylphosphatidylglycerol => PPi_H2O7P2 + AMP_C10H13N5O7P + Isopentadecanoyllysylphophatidylglycerol in the cytosol. isopentadecanoyl-lysylphosphatidylglycerol synthesis, encoded by GAPFILLING.
- CTP_C9H13N3O14P3 + 1,2-dianteisoheptadecanoyl-sn-glycerol 3-phosphate <=> PPi_H2O7P2 + CDP-1,2-dianteisoheptadecanoylglycerol in the cytosol. anteisoheptadecanoyl-phosphatidate cytidylyltransferase (EC 2.7.7.41), encoded by peg.1657.
- L-Serine_C3H7NO3 + CDP-1,2-dianteisoheptadecanoylglycerol => CMP_C9H13N3O8P + H+_H + Dianteisoheptadecanoylphosphatidylserine in the cytosol. anteisoheptadecanoyl-CDPdiacylglycerol-serine O-phosphatidyltransferase (EC 2.7.8.8), encoded by peg.228.
- ATP_C10H13N5O13P3 + L-Lysine_C6H15N2O2 + H+_H + Diisotetradecanoylphosphatidylglycerol => PPi_H2O7P2 + AMP_C10H13N5O7P + Isotetradecanoyllysylphophatidylglycerol in the cytosol. isotetradecanoyl-lysylphosphatidylglycerol synthesis, encoded by GAPFILLING.
- CTP_C9H13N3O14P3 + 1,2-diisoheptadecanoyl-sn-glycerol 3-phosphate <=> PPi_H2O7P2 + CDP-1,2-diisoheptadecanoylglycerol in the cytosol. isoheptadecanoyl-phosphatidate cytidylyltransferase (EC 2.7.7.41), encoded by peg.1657.
- L-Serine_C3H7NO3 + CDP-1,2-diisoheptadecanoylglycerol => CMP_C9H13N3O8P + H+_H + Diisoheptadecanoylphosphatidylserine in the cytosol. isoheptadecanoyl-CDPdiacylglycerol-serine O-phosphatidyltransferase (EC 2.7.8.8), encoded by peg.228.
- ATP_C10H13N5O13P3 + L-Lysine_C6H15N2O2 + H+_H + Diisoheptadecanoylphosphatidylglycerol => PPi_H2O7P2 + AMP_C10H13N5O7P + Isoheptadecanoyllysylphophatidylglycerol in the cytosol. isoheptadecanoyl-lysylphosphatidylglycerol synthesis, encoded by GAPFILLING.
- CTP_C9H13N3O14P3 + 1,2-dihexadecanoyl-sn-glycerol 3-phosphate <=> PPi_H2O7P2 + CDP-1,2-dihexadecanoylglycerol_C44H79N3O15P2 in the cytosol. CDP-diacylglycerol synthetase (n-C160) (EC 2.7.7.41), encoded by peg.1657.
- CTP_C9H13N3O14P3 + 1,2-ditetradecanoyl-sn-glycerol 3-phosphate <=> PPi_H2O7P2 + CDP-1,2-ditetradecanoylglycerol_C40H71N3O15P2 in the cytosol. CDP-diacylglycerol synthetase (n-C140) (EC 2.7.7.41), encoded by peg.1657.
- L-Serine_C3H7NO3 + CDP-1,2-ditetradecanoylglycerol_C40H71N3O15P2 => CMP_C9H13N3O8P + H+_H + phosphatidylserine ditetradecanoyl in the cytosol. Phosphatidylserine syntase (n-C14:0) (EC 2.7.8.8), encoded by peg.228.
- ATP_C10H13N5O13P3 + L-Lysine_C6H15N2O2 + H+_H + Phosphatidylglycerol dioctadecanoyl => PPi_H2O7P2 + AMP_C10H13N5O7P + Stearoyllysylphophatidylglycerol in the cytosol. stearoyl-lysylphosphatidylglycerol synthesis, encoded by GAPFILLING.
- 0.7706 ATP_C10H13N5O13P3 + 0.9496 GTP_C10H13N5O14P3 + 0.5853 CTP_C9H13N3O14P3 + 0.6331 UTP_C9H12N2O15P3 <=> 2.9386 PPi_H2O7P2 + mRNA in the cytosol. mRNA synthesis, encoded by peg.143 and peg.107 and peg.108 and peg.2524 and peg.2249 and peg.893 and peg.1595 and peg.4111 and peg.1605 and peg.2752 and peg.4047 and peg.4046 and peg.951 and peg.1663.
- 0.884 dATP_C10H13N5O12P3 + 0.6692 dGTP_C10H13N5O13P3 + 0.6684 dCTP_C9H13N3O13P3 + 0.8807 TTP_C10H14N2O14P3 <=> 3.1023 PPi_H2O7P2 + DNA_C15H23O13P2R3 in the cytosol. DNA synthesis, encoded by (peg.1 and peg.2902 and peg.4050 and peg.2239 and peg.2926 and peg.2525 and peg.2901 and peg.2 and peg.19 and peg.2559 and peg.31 and peg.663 and peg.662 and peg.1661 and peg.1573 and peg.4096 and peg.7 and peg.6 and peg.2283 and peg.1813 and peg.1812 and peg.1596 and peg.1614 and peg.2326 and peg.2325 and peg.606 and peg.2055) or (peg.1 and peg.2902 and peg.4050 and peg.2239 and peg.2926 and peg.2525 and peg.2901 and peg.2 and peg.19 and peg.2559 and peg.31 and peg.663 and peg.662 and peg.1661 and peg.1573 and peg.4096 and peg.7 and peg.6 and peg.2283 and peg.1813 and peg.1812 and peg.1596 and peg.1614 and peg.2326 and peg.2325 and peg.606 and peg.1342).
- CTP_C9H13N3O14P3 + 2-C-methyl-D-erythritol4-phosphate_C5H12O7P <=> PPi_H2O7P2 + 4--cytidine5-diphospho-2-C-methyl-D-erythritol_C14H23N3O14P2 in the cytosol. CTP 2-C-Methyl-D-erythritol 4-phosphate cytidylyltransferase (EC 2.7.7.60), encoded by peg.90.
- ATP_C10H13N5O13P3 + Phosphopantetheine_C11H22N2O7PS <=> PPi_H2O7P2 + Dephospho-CoA_C21H33N7O13P2S in the cytosol. ATPpantetheine-4'-phosphate adenylyltransferase, encoded by peg.1504.
- ATP_C10H13N5O13P3 + Nicotinate ribonucleotide <=> PPi_H2O7P2 + Deamido-NAD_C21H24N6O15P2 in the cytosol. ATPnicotinamide-nucleotide adenylyltransferase (EC 2.7.7.18), encoded by peg.2567.
- Glucose-1-phosphate_C6H12O9P + TTP_C10H14N2O14P3 <=> PPi_H2O7P2 + dTDPglucose_C16H24N2O16P2 in the cytosol. dTTPalpha-D-glucose-1-phosphate thymidylyltransferase (EC 2.7.7.33), encoded by peg.3789.
- dTDPglucose_C16H24N2O16P2 => H2O_H2O + dTDP-4-oxo-6-deoxy-D-glucose_C16H22N2O15P2 in the cytosol. dTDPglucose 4,6-hydro-lyase, encoded by peg.3788.
- H2O_H2O + Diisohexadecanoylphosphatidylglycerophosphate => Phosphate_HO4P + H+_H + Diisohexadecanoylphosphatidylglycerol in the cytosol. isohexadecanoyl-Phosphatidylglycerophosphate phosphohydrolase (EC 3.1.3.27), encoded by GAPFILLING.
- 2 Diisohexadecanoylphosphatidylglycerol <=> Glycerol_C3H8O3 + Isohexadecanoylcardiolipin (B. subtilis) in the cytosol. isohexadecanoyl-cardiolipin synthase, encoded by peg.3666 or peg.3731.
- 2 Dianteisopentadecanoylphosphatidylglycerol <=> Glycerol_C3H8O3 + Anteisopentadecanoylcardiolipin (B. subtilis) in the cytosol. anteisopentadecanoyl-cardiolipin synthase, encoded by peg.3666 or peg.3731.
- 2 Diisopentadecanoylphosphatidylglycerol <=> Glycerol_C3H8O3 + Isopentadecanoylcardiolipin (B. subtilis) in the cytosol. isopentadecanoyl-cardiolipin synthase, encoded by peg.3666 or peg.3731.
- 2 Diisotetradecanoylphosphatidylglycerol <=> Glycerol_C3H8O3 + Isotetradecanoylcardiolipin (B. subtilis) in the cytosol. isotetradecanoyl-cardiolipin synthase, encoded by peg.3666 or peg.3731.
- 2 Dianteisoheptadecanoylphosphatidylglycerol <=> Glycerol_C3H8O3 + Anteisoheptadecanoylcardiolipin (B. subtilis) in the cytosol. anteisoheptadecanoyl-cardiolipin synthase, encoded by peg.3666 or peg.3731.
- 2 Diisoheptadecanoylphosphatidylglycerol <=> Glycerol_C3H8O3 + Isoheptadecanoylcardiolipin (B. subtilis) in the cytosol. isoheptadecanoyl-cardiolipin synthase, encoded by peg.3666 or peg.3731.
- 2 Phosphatidylglycerol dioctadecanoyl <=> Glycerol_C3H8O3 + Stearoylcardiolipin (B. subtilis) in the cytosol. stearoyl-cardiolipin synthase, encoded by peg.3666 or peg.3731.
- 2 Phosphatidylglycerol ditetradecanoyl <=> Glycerol_C3H8O3 + Myristoylcardiolipin (B. subtilis) in the cytosol. myristoyl-cardiolipin synthase, encoded by peg.3666 or peg.3731.
- 2 Phosphatidylglycerol dihexadecanoyl <=> Glycerol_C3H8O3 + Palmitoylcardiolipin (B. subtilis) in the cytosol. palmitoyl-cardiolipin synthase, encoded by peg.3666 or peg.3731.
- NAD_C21H26N7O14P2 + Glycerol_C3H8O3 <=> NADH_C21H27N7O14P2 + H+_H + D-Glyceraldehyde_C3H6O3 in the cytosol. GlycerolNAD+ oxidoreductase (EC 1.1.1.2), encoded by peg.2704 or peg.1847 or peg.1032.
- H2O_H2O + NAD_C21H26N7O14P2 + D-Glyceraldehyde_C3H6O3 <=> NADH_C21H27N7O14P2 + 2 H+_H + Glycerate_C3H5O4 in the cytosol. D-GlyceraldehydeNAD+ oxidoreductase (EC 1.2.1.3), encoded by peg.735 or peg.3801 or peg.1936 or peg.3888 or peg.3991.
- NAD_C21H26N7O14P2 + Glycerate_C3H5O4 <=> NADH_C21H27N7O14P2 + H+_H + Tartronate semialdehyde in the cytosol. (R)-GlycerateNAD+ oxidoreductase, encoded by peg.1398.
- ATP_C10H13N5O13P3 + L-Lysine_C6H15N2O2 + H+_H + Phosphatidylglycerol ditetradecanoyl => PPi_H2O7P2 + AMP_C10H13N5O7P + Myristoyllysylphophatidylglycerol in the cytosol. myristoyl-lysylphosphatidylglycerol synthesis, encoded by GAPFILLING.
- ATP_C10H13N5O13P3 + H+_H + 2,3-Dihydroxybenzoate_C7H5O4 <=> PPi_H2O7P2 + (2,3-Dihydroxybenzoyl)adenylate_C17H17N5O10P in the cytosol. ATP2,3-dihydroxybenzoate adenylyltransferase (EC 6.3.2.-), encoded by peg.3204.
- UTP_C9H12N2O15P3 + D-Galactose 1-phosphate <=> PPi_H2O7P2 + UDP-galactose_C15H22N2O17P2 in the cytosol. UTPalpha-D-hexose-1-phosphate uridylyltransferase (EC 2.7.7.10), encoded by peg.3824.
- UTP_C9H12N2O15P3 + Glucose-1-phosphate_C6H12O9P <=> PPi_H2O7P2 + UDP-glucose_C15H22N2O17P2 in the cytosol. UTPalpha-D-glucose-1-phosphate uridylyltransferase, encoded by peg.1821 or peg.3088 or peg.3576 or peg.3573.
- H2O_H2O + PPi_H2O7P2 => 2 Phosphate_HO4P + 2 H+_H in the cytosol. Pyrophosphate phosphohydrolase, encoded by peg.4061 or peg.3503.
- ATP_C10H13N5O13P3 + L-Lysine_C6H15N2O2 + H+_H + Phosphatidylglycerol dihexadecanoyl => PPi_H2O7P2 + AMP_C10H13N5O7P + Palmitoyllysylphophatidylglycerol in the cytosol. palmitoyl-lysylphosphatidylglycerol synthesis, encoded by GAPFILLING.
- 24 ATP_C10H13N5O13P3 + H+_H + 24 D-Alanine_C3H7NO2 + Anteisopentadecanoyllipoteichoic acid (n=24), linked, unsubstituted => 24 PPi_H2O7P2 + 24 AMP_C10H13N5O7P + Anteisopentadecanoyllipoteichoic acid (n=24), linked, D-alanine substituted in the cytosol. anteisopentadecanoyl-lipoteichoic acid synthesis (n=24), unlinked, D-alanine substituted, encoded by peg.3558.
- 0.004866 Palmitoyllipoteichoic acid (n=24), linked, unsubstituted + 0.001122 Myristoyllipoteichoic acid (n=24), linked, unsubstituted + 0.001761 Stearoyllipoteichoic acid (n=24), linked, unsubstituted + 0.003687 Isoheptadecanoyllipoteichoic acid (n=24), linked, unsubstituted + 0.008667 Anteisoheptadecanoyllipoteichoic acid (n=24), linked, unsubstituted + 0.0005365 Isotetradecanoyllipoteichoic acid (n=24), linked, unsubstituted + 0.009356 Isopentadecanoyllipoteichoic acid (n=24), linked, unsubstituted + 0.01585 Anteisopentadecanoyllipoteichoic acid (n=24), linked, unsubstituted + 0.002264 Isohexadecanoyllipoteichoic acid (n=24), linked, unsubstituted + 0.002269 Palmitoyllipoteichoic acid (n=24), linked, glucose substituted + 0.0005201 Myristoyllipoteichoic acid (n=24), linked, glucose substituted + 0.0008257 Stearoyllipoteichoic acid (n=24), linked, glucose substituted + 0.001724 Isoheptadecanoyllipoteichoic acid (n=24), linked, glucose substituted + 0.004053 Anteisoheptadecanoyllipoteichoic acid (n=24), linked, glucose substituted + 0.0002488 Isotetradecanoyllipoteichoic acid (n=24), linked, glucose substituted + 0.00435 Isopentadecanoyllipoteichoic acid (n=24), linked, glucose substituted + 0.00737 Anteisopentadecanoyllipoteichoic acid (n=24), linked, glucose substituted + 0.001056 Isohexadecanoyllipoteichoic acid (n=24), linked, glucose substituted + 0.002032 Palmitoyllipoteichoic acid (n=24), linked, N-acetyl-D-glucosamine + 0.0004655 Myristoyllipoteichoic acid (n=24), linked, N-acetyl-D-glucosamine + 0.0007401 Stearoyllipoteichoic acid (n=24), linked, N-acetyl-D-glucosamine + 0.001545 Isoheptadecanoyllipoteichoic acid (n=24), linked, N-acetyl-D-glucosamine + 0.003631 Anteisoheptadecanoyllipoteichoic acid (n=24), linked, N-acetyl-D-glucosamine + 0.0002227 Isotetradecanoyllipoteichoic acid (n=24), linked, N-acetyl-D-glucosamine + 0.003895 Isopentadecanoyllipoteichoic acid (n=24), linked, N-acetyl-D-glucosamine + 0.006599 Anteisopentadecanoyllipoteichoic acid (n=24), linked, N-acetyl-D-glucosamine + 0.0009457 Isohexadecanoyllipoteichoic acid (n=24), linked, N-acetyl-D-glucosamine + 0.006441 Palmitoyllipoteichoic acid (n=24), linked, D-alanine substituted + 0.00148 Myristoyllipoteichoic acid (n=24), linked, D-alanine substituted + 0.002339 Stearoyllipoteichoic acid (n=24), linked, D-alanine substituted + 0.004889 Isoheptadecanoyllipoteichoic acid (n=24), linked, D-alanine substituted + 0.01149 Anteisoheptadecanoyllipoteichoic acid (n=24), linked, D-alanine substituted + 0.0007078 Isotetradecanoyllipoteichoic acid (n=24), linked, D-alanine substituted + 0.01236 Isopentadecanoyllipoteichoic acid (n=24), linked, D-alanine substituted + 0.02094 Anteisopentadecanoyllipoteichoic acid (n=24), linked, D-alanine substituted + 0.002997 Isohexadecanoyllipoteichoic acid (n=24), linked, D-alanine substituted <=> Lipoteichoic acid content in the cytosol. Lipoteichoic acid biosynthesis, encoded by GAPFILLING.
- NADH_C21H27N7O14P2 + H+_H + (2E)-Dodecenoyl-CoA_C33H53N7O17P3S => NAD_C21H26N7O14P2 + Lauroyl-CoA_C33H55N7O17P3S in the cytosol. acyl-CoA dehydrogenase (dodecanoyl-CoA) (EC 1.3.99.3), encoded by peg.3724 or peg.3287 or peg.452.
- Acetyl-CoA_C23H35N7O17P3S + Lauroyl-CoA_C33H55N7O17P3S <=> CoA_C21H33N7O16P3S + 3-Oxotetradecanoyl-CoA_C35H57N7O18P3S in the cytosol. Lauroyl-CoAacetyl-CoA C-acyltransferase (EC 2.3.1.16), encoded by peg.3288 or peg.1035 or peg.2421.
- ATP_C10H13N5O13P3 + CoA_C21H33N7O16P3S + H+_H + octadecenoate => PPi_H2O7P2 + AMP_C10H13N5O7P + Octadecenoyl-CoA_C39H65N7O17P3S in the cytosol. fatty-acid--CoA ligase (octadecenoate) (EC 6.2.1.3), encoded by peg.1027 or peg.2859 or peg.1829 or peg.1036 or peg.1720 or peg.417.
- Dihydrolipoamide_C8H17NOS2 + Isovaleryl-CoA_C26H41N7O17P3S <=> CoA_C21H33N7O16P3S + S-(3-Methylbutanoyl)-dihydrolipoamide-E_C13H25NO2S2 in the cytosol. 3-methylbutanoyl-CoAenzyme N6-(dihydrolipoyl)lysine (EC 2.3.1.168), encoded by peg.2407.
- Isovaleryl-CoA_C26H41N7O17P3S + ACP_C11H21N2O7PRS <=> CoA_C21H33N7O16P3S + isovaleryl-ACP in the cytosol. 3-methylbutanoyl-CoA:[acyl-carrier-protein] transferase (EC 2.3.1.0), encoded by peg.1592.
- 2-Methylbutyryl-CoA_C26H41N7O17P3S + ACP_C11H21N2O7PRS <=> CoA_C21H33N7O16P3S + 2-methylbutyryl-ACP in the cytosol. 2-methylbutanoyl-CoA:[acyl-carrier-protein] transferase (EC 2.3.1.0), encoded by peg.1592.
- ATP_C10H13N5O13P3 + CoA_C21H33N7O16P3S + H+_H + fa11_C17H33O2 => PPi_H2O7P2 + AMP_C10H13N5O7P + fa11coa in the cytosol. FACOAL170(ISO) (EC 6.2.1.3), encoded by peg.1027 or peg.2859 or peg.1829 or peg.1036 or peg.1720 or peg.417.
- fa11coa + 1-isoheptadecanoyl-sn-glycerol 3-phosphate => CoA_C21H33N7O16P3S + 1,2-diisoheptadecanoyl-sn-glycerol 3-phosphate in the cytosol. isoheptadecanoyl-1-acylglycerol-3-phosphate O-acyltransferase (EC 2.3.1.51), encoded by peg.954.
- ATP_C10H13N5O13P3 + CoA_C21H33N7O16P3S + H+_H + fa12_C17H33O2 => PPi_H2O7P2 + AMP_C10H13N5O7P + fa12coa in the cytosol. FACOAL170(anteiso) (EC 6.2.1.3), encoded by peg.1027 or peg.2859 or peg.1829 or peg.1036 or peg.1720 or peg.417.
- fa12coa + 1-anteisoheptadecanoyl-sn-glycerol 3-phosphate => CoA_C21H33N7O16P3S + 1,2-dianteisoheptadecanoyl-sn-glycerol 3-phosphate in the cytosol. anteisoheptadecanoyl-1-acylglycerol-3-phosphate O-acyltransferase (EC 2.3.1.51), encoded by peg.954.